SRR9220596.asm1 (Gibbons-Lab/2021_microbiome_course_data), a genome-scale metabolic model of an organism or community that the file does not name: subsystems with one or two reactions
The model file names no subsystems; reactions are grouped by the subsystem or pathway that their identifiers have in BiGG, VMH, KEGG or MetaCyc, so a group may be only a fragment of its pathway.

1 2 Propanediol Catabolism
- (R)-Propane-1,2-diol -> H2O + Propanal in the cytosol. R Propane 1 2 diol dehydratase, encoded by k141_90_215 and k141_90_216 and k141_90_217 and k141_90_218 and k141_90_219.
- Coenzyme A + Nicotinamide adenine dinucleotide + Propanal -> H+ + Nicotinamide adenine dinucleotide - reduced + Propanoyl-CoA in the cytosol. Methylmalonate-semialdehyde dehydrogenase (propanol) (EC 1.2.1.87), encoded by k141_180_109 or k141_236_140 or k141_90_226.

Alternate Carbon
- H+ + L-Lactaldehyde + Nicotinamide adenine dinucleotide phosphate - reduced <-> 1,3-Propanediol + Nicotinamide adenine dinucleotide phosphate in the cytosol. 1,3-propanediol dehydrogenase, encoded by k141_172_19.
- D-Mannose <-> D-Glucose in the cytosol. Manose epimerase, encoded by k141_44_27.

Pantothenate and CoA biosynthesis
- 2-Dehydropantoate <-> 3-Methyl-2-oxobutanoate + Formaldehyde in the cytosol. 2-dehydropantoate formaldehyde-lyase (3-methyl-2-oxobutanoate-forming) (EC 2.1.2.11, 4.1.2.12), encoded by k141_175_11.
- Beta-Alanine + ATP + (R)-Pantoate -> AMP + H+ + (R)-Pantothenate + Diphosphate in the cytosol. Pantoate---beta-alanine ligase (EC 6.3.2.1), encoded by k141_175_10.

Ubiquinone and other terpenoid-quinone biosynthesis
- 2-Oxoglutarate + H+ + Isochorismate <-> 2-Succinyl-6-hydroxy-2,4-cyclohexadiene-1-carboxylate + CO2 + Pyruvate in the cytosol. 2 succinyl 6 hydroxy 2 4 cyclohexadiene 1 carboxylate synthase (EC 2.2.1.9, 2.5.1.64, 4.1.1.71, 4.1.3.-, 4.2.99.20), encoded by k141_90_475.
- All-trans-Heptaprenyl diphosphate + Isopentenyl diphosphate -> All-trans-Octaprenyl diphosphate + Diphosphate in the cytosol. R05611, encoded by k141_168_102.

Alanine, aspartate and glutamate metabolism
- 2-Oxoglutarate + Beta-Alanine <-> L-Glutamate + Malonate semialdehyde in the cytosol. 3-Aminopropanoate 2-oxoglutarate aminotransferase, encoded by k141_162_95 or k141_176_105.

Benzoate degradation
- Coenzyme A + 3-Oxoadipyl-CoA -> Acetyl-CoA + Succinyl-CoA in the cytosol. 3-oxoadipyl-CoA thiolase (EC 2.3.1.16, 2.3.1.174), encoded by k141_162_29 or k141_181_72.

Urea cycle and metabolism of amino groups
- 4-Aminobutanal + H2O + Nicotinamide adenine dinucleotide phosphate <-> 4-Aminobutanoate + 2 H+ + Nicotinamide adenine dinucleotide phosphate - reduced in the cytosol. 4-Aminobutyraldehyde:NAD+ oxidoreductase (EC 1.2.1.3), encoded by k141_0_42 or k141_111_57.

Cofactor and Prosthetic Group Biosynthesis, Thiamine Metabolism
- 4-Hydroxy-benzyl alcohol + Nicotinamide adenine dinucleotide <-> 4-Hydroxybenzaldehyde + H+ + Nicotinamide adenine dinucleotide - reduced in the cytosol. 4 hydroxy benzyl alcohol dehydrogenase, no gene assigned.

PHB byosynthesis
- Acetoacetyl-CoA + H+ + Nicotinamide adenine dinucleotide phosphate - reduced <-> (R)-3-Hydroxybutyryl-CoA + Nicotinamide adenine dinucleotide phosphate in the cytosol. Acetoacetyl CoA reductase (EC 1.1.1.36), encoded by k141_337_39.

Aminosugars metabolism
- N-Acetyl-D-glucosamine 6-phosphate <-> N-Acetyl-D-glucosamine 1-phosphate in the cytosol. Phosphoacetylglucosamine mutase (EC 5.4.2.3), encoded by k141_168_91.

Amino acid metabolism: Valine, Leucine and Isoleucine biosynthesis
- 2-(alpha-Hydroxyethyl)thiamine diphosphate + Pyruvate -> (S)-2-Acetolactate + Thiamine diphosphate in the cytosol. Acetolactate synthase (step 2), encoded by k141_178_11 or k141_178_44 or k141_178_45.

Alternate Carbon, Butanediol Metabolism
- R Acetoin + Coenzyme A + Nicotinamide adenine dinucleotide -> Acetaldehyde + Acetyl-CoA + H+ + Nicotinamide adenine dinucleotide - reduced in the cytosol. Acetoin dehydrogenase, encoded by k141_130_110 or k141_178_9.

Vitamins & Cofactor Biosynthesis
- Adenosyl cobinamide + H2O <-> Adenosyl-cobyric acid + 1-Aminopropan-2-ol in the cytosol. MNXR85327 (EC 3.5.1.90), no gene assigned.

Thiamine metabolism
- 5-amino-1-(5-phospho-D-ribosyl)imidazole + 2 H+ -> 4-Amino-5-hydroxymethyl-2-methylpyrimidine + Glycolaldehyde + Phosphate in the cytosol. 4 amino 5 hydroxymethyl 2 methylpyrimidine synthetase, encoded by k141_299_14.
- L-Cysteine + 1-deoxy-D-xylulose + Oxidized ferredoxin + L-Tyrosine -> 4-Hydroxy-benzyl alcohol + 4-Methyl-5-(2-hydroxyethyl)-thiazole + CO2 + Reduced ferredoxin + H2O + 2 H+ + Ammonium + Pyruvate in the cytosol. Thiazole synthesis from xylulose, encoded by k141_299_18.

Coenzymes and prosthetic groups
- 5-amino-1-(5-phospho-D-ribosyl)imidazole + H2O -> 4-Amino-5-hydroxymethyl-2-methylpyrimidine + Glycolaldehyde + 0.5 O2 + Phosphate in the cytosol. 4 amino 5 hydroxymethyl 2 methylpyrimidine synthetase, encoded by k141_299_14.
- Dethiobiotin + 2 Sulfur -> Biotin + Hydrogen sulfide in the cytosol. Biotin synthase (EC 2.8.1.6), encoded by k141_90_626.

IMP Biosynthesis
- 5-amino-1-(5-phospho-D-ribosyl)imidazole + CO2 <-> 5-amino-1-(5-phospho-D-ribosyl)imidazole-4-carboxylate + H+ in the cytosol. Phosphoribosylaminoimidazole carboxylase (EC 4.1.1.21), encoded by k141_227_17 or (k141_227_17 and k141_227_18).

Stickland Reaction
- (S)-3-Methyl-2-oxopentanoate + L-Glutamate <-> 2-Oxoglutarate + L-Isoleucine in the cytosol. Branched-chain-amino-acid transaminase, encoded by k141_192_6.
- 2-Oxoglutarate + D-Alanine <-> D-Glutamate + Pyruvate in the cytosol. D-alanine transaminase (EC 2.6.1.21), encoded by k141_192_6 or k141_90_566.

Ubiquinone Biosynthesis
- 2-Demethylmenaquinone 8 + S-Adenosyl-L-methionine + H+ -> S-Adenosyl-L-homocysteine + Menaquinol 8 in the cytosol. S-adenosylmethione:2-demthylmenaquinone methyltransferase (menaquinone 8), encoded by k141_168_16.

beta-Alanine metabolism
- L-Carnosine + H2O -> Beta-Alanine + L-Histidine in the cytosol. Nalpha-(beta-alanyl)-L-histidine hydrolase IR, encoded by k141_332_18.
- Beta-Alanine + Pyruvate <-> L-Alanine + Malonate semialdehyde in the cytosol. B alanine pyruvate aminotransferase (EC 2.6.1.18), encoded by k141_90_625.

Cofactor and Prosthetic Group Biosynthesis, Pantothenate and CoA Biosynthesis
- ATP + H+ + Pantetheine 4'-phosphate -> Dephospho-CoA + Diphosphate in the cytosol. ATP:pantetheine-4'-phosphate adenylyltransferase (EC 2.7.7.3), encoded by k141_6_126.

Urea cycle/amino group metabolism
- L-Arginine + H2O -> Ornithine + Urea in the cytosol. Arginase (EC 3.5.3.1), encoded by k141_181_178.

ARG transport
- L-Arginine [extracellular space] + Ornithine [cytosol] <-> L-Arginine [cytosol] + Ornithine [extracellular space]. Arginine/ornithine antiporter, encoded by k141_0_186.

Alternate Carbon and Nitrogen source, Ectoine Metabolism
- L-2,4-Diaminobutanoate + 2-Oxoglutarate + H+ <-> L-Aspartate 4-semialdehyde + L-Glutamate in the cytosol. DABA aminotransferase, encoded by k141_162_95.
- L-Aspartate 4-semialdehyde + H2O + Nicotinamide adenine dinucleotide phosphate -> L-Aspartate + 2 H+ + Nicotinamide adenine dinucleotide phosphate - reduced in the cytosol. L aspartate semialdehyde dehydrogenase  NADP, encoded by k141_176_106.

ROS Detoxification
- 2 Hydrogen peroxide -> 2 H2O + O2 in the cytosol. Catalase (EC 1.11.1.21, 1.11.1.6), encoded by k141_0_56 or k141_67_10.
- 2 H+ + 2 Superoxide anion -> Hydrogen peroxide + O2 in the cytosol. Superoxide dismutase (EC 1.15.1.1), encoded by k141_0_133 or k141_44_61.

Glycerolipid Synthesis
- CDP-Diacylglycerol Hp specific + H2O -> CMP + 2 H+ + Phosphatidic acid Hp specific in the cytosol. CDAPPA HP (EC 3.6.1.26), encoded by k141_44_71.
- CTP + H+ + Phosphatidic acid Hp specific <-> CDP-Diacylglycerol Hp specific + Diphosphate in the cytosol. DASYN HP (EC 2.7.7.41), encoded by k141_162_21.

Other Amino Acid Metabolism
- Choline + Nicotinamide adenine dinucleotide -> Betaine aldehyde + H+ + Nicotinamide adenine dinucleotide - reduced in the cytosol. Choline dehydrogenase (EC 1.1.1.1), encoded by k141_111_58 or k141_162_229 or k141_180_152.
- H+ + Ammonium hydroxide <-> H2O + Ammonium in the cytosol. NH4OH dissociation, no gene assigned.

Carbon metabolism
- Carbon monoxide + 2 Oxidized ferredoxin + H2O <-> CO2 + 2 Reduced ferredoxin + 2 H+ in the cytosol. MNXR26399, encoded by k141_181_104 and k141_181_106.

Sulfite metabolism
- Hydrogen cyanide + Thiosulfate -> H+ + Sulfite + Thiocyanate in the cytosol. Cyanide sulfurtransferase (EC 2.8.1.1), encoded by k141_0_31 or k141_138_98 or k141_176_99 or k141_236_67.
- Mercaptopyruvate + Sulfite -> Pyruvate + Thiosulfate in the cytosol. 3-Mercaptopyruvate:Cyanide Sulfurtransferase, encoded by k141_0_31.

UTP/CTP de novo Synthesis
- (S)-Dihydroorotate + Menaquinone 6 -> Menaquinol 6 + Orotate in the cytosol. DHORD3 (EC 1.3.3.1), encoded by k141_232_79.

Phenylacetyl-CoA pathway
- 1,2-Dihydroxy-1,2-dihydrophenylacetyl-CoA + Coenzyme A + 2 H2O -> (3S)-3-Hydroxyadipyl-CoA + Acetyl-CoA + Hydrogen + H+ in the cytosol. 1,2-Dihydroxy-1,2-dihydrophenylacetyl-CoA Hydratase/Isomerase/Ketothiolase complex, encoded by k141_162_29 and k141_162_32 and k141_162_39.
- (3S)-3-Hydroxyadipyl-CoA -> Hydrogen + 3-Oxoadipyl-CoA in the cytosol. 3-hydroxyadipyl-CoA dehydrogenase, encoded by k141_162_31 and k141_162_33.

Alternate Carbon, Ascorbate and Aldarate Metabolism
- 2,5-diketo-D-gluconate + H+ + Nicotinamide adenine dinucleotide phosphate - reduced -> 2-Dehydro-D-gluconate + Nicotinamide adenine dinucleotide phosphate in the cytosol. 2 5 diketo D gluconate reductase, encoded by k141_189_2.

Methionine Salvage
- 2,3-diketo-5-methylthio-1-phosphopentane + H2O -> 1,2-Dihydroxy-5-(methylthio)pent-1-en-3-one + Phosphate in the cytosol. Enolase-phosphatase E1 (EC 3.1.3.77), no gene assigned.

Methane metabolism
- Formate + Nicotinamide adenine dinucleotide -> CO2 + Nicotinamide adenine dinucleotide - reduced in the cytosol. Formate dehydrogenase (EC 1.2.1.2), encoded by k141_0_203 or k141_0_326 or k141_176_51 or k141_180_151 or k141_46_76 or (k141_0_326 and k141_44_48) or (k141_44_43 and k141_44_44 and k141_44_45 and k141_44_46).

Photosynthesis
- 2 Reduced ferredoxin + H+ + Nicotinamide adenine dinucleotide phosphate <-> 2 Oxidized ferredoxin + Nicotinamide adenine dinucleotide phosphate - reduced in the cytosol. Ferredoxin---NADP+ reductase (EC 1.18.1.2), encoded by k141_130_108 or (k141_130_108 and k141_232_77).

Cholesterol metabolism
- Farnesyl diphosphate + Isopentenyl diphosphate -> Geranylgeranyl diphosphate + Diphosphate in the cytosol. Farnesyltranstransferase (EC 2.5.1.29), encoded by k141_168_102 or k141_175_49 or k141_180_47.

Lysine degradation
- Glutaryl-CoA mitochondria <-> Crotonoyl-CoA + CO2 + H+ in the cytosol. GCDH, encoded by k141_332_3.
- 2 Oxoadipate + Lipoamide + H+ -> S-Glutaryldihydrolipoamide + CO2 in the cytosol. OGDE1, encoded by k141_288_21.

Putative Transporters
- D-Glucarate [extracellular space] + H+ [extracellular space] -> D-Glucarate [cytosol] + H+ [cytosol]. D-glucarate transport via proton symport, reversible, encoded by k141_181_19.
- 4-Aminobutanoate [cytosol] + L-Glutamate [extracellular space] <-> 4-Aminobutanoate [extracellular space] + L-Glutamate [cytosol]. 4-aminobutyrate/glutamate antiport, encoded by k141_106_2.

Glucan Metabolism
- Beta-1,3/1,4-glucan (Barley, n=4, Glc beta1->3,4 Glc) + 3 H2O -> 4 D-Glucose in the cytosol. Glucan hydrolysis by beta-1,4- and beta-1,3 glucosidase, encoded by k141_90_354.
- Beta-1,3/1,4-glucan (Barley, n=6, Glc beta1->3,4 Glc) + 5 H2O -> 6 D-Glucose in the cytosol. Glucan hydrolysis by beta-1,4- and beta-1,3 glucosidase, encoded by k141_90_354.

Calvin cycle/Pentose phosphate pathway
- (R)-S-Lactoylglutathione <-> Reduced glutathione + Methylglyoxal in the cytosol. Glyoxalase I; Ni-dependent (EC 4.4.1.5), encoded by k141_0_138.

Hydrogen production
- H+ + Nicotinamide adenine dinucleotide phosphate - reduced <-> Hydrogen + Nicotinamide adenine dinucleotide phosphate in the cytosol. Bidirectional [NiFe] Hydrogenase (EC 1.12.1.3, 1.12.1.5), encoded by k141_232_52 and k141_90_490.

Teichoic acid biosynthesis
- All trans Hexaprenyl diphosphate + Isopentenyl diphosphate -> All-trans-Heptaprenyl diphosphate + Diphosphate in the cytosol. Trans-hexaprenyltranstransferase (EC 2.5.1.-), encoded by k141_168_102.

Tyrosine metabolism
- 2-Hydroxyhepta-2-4-dienedioate <-> 2-Oxohept-3-ene-1,7-dioate in the cytosol. 2-hydroxyhepta-2,4-diene-1,7-dioate isomerase, encoded by k141_55_32.
- 2-Oxohept-3-ene-1,7-dioate + H2O -> 2,4-Dihydroxyhept-2-enedioate in the cytosol. 2-oxo-hept-3-ene-1,7-dioate hydratase (EC 4.2.1.-), encoded by k141_55_28.

Transport of unknown mechanism
- Isobutanol [cytosol] -> Isobutanol [extracellular space]. IBTOLt, no gene assigned.
- Phosphate [cytosol] -> Phosphate [extracellular space]. Inorganic phosphate exchange, diffusion, encoded by k141_62_3.

Citrate cycle (TCA cycle)
- Isocitrate + Nicotinamide adenine dinucleotide <-> 2-Oxoglutarate + CO2 + Nicotinamide adenine dinucleotide - reduced in the cytosol. Isocitrate dehydrogenase (NAD) (EC 1.1.1.286, 1.1.1.41), encoded by k141_183_104.

Fatty acid elongation
- Acetyl-CoA + 20 H+ + 7 Malonyl CoA + 14 Nicotinamide adenine dinucleotide phosphate - reduced -> 7 CO2 + 8 Coenzyme A + 6 H2O + Hexadecanoate (n-C16:0) + 14 Nicotinamide adenine dinucleotide phosphate in the cytosol. B-ketoacyl synthetase (palmitate, n-C16:0) (EC 2.3.1.41, 2.3.1.85), encoded by (k141_183_59 and k141_183_63) or (k141_162_109 and k141_183_60 and k141_183_61 and k141_183_63) or (k141_0_171 and k141_175_56 and k141_183_59 and k141_183_60 and k141_183_61 and k141_183_63).

Laminarine Metabolism
- H2O + Laminaribiose -> 2 D-Glucose in the cytosol. Laminaribiase, encoded by k141_90_354.

Cofactor and Prosthetic Group Biosynthesis, Terpenoid backbone biosynthesis
- 2-C-methyl-D-erythritol 4-phosphate + CTP + H+ -> 4-(cytidine 5'-diphospho)-2-C-methyl-D-erythritol + Diphosphate in the cytosol. 2-C-methyl-D-erythritol 4-phosphate cytidylyltransferase, encoded by k141_176_20.

Inositol phosphate metabolism
- D-Glucose 6-phosphate -> 1D-myo-Inositol 1-phosphate in the cytosol. Myo Inositol 1 phosphate synthase (EC 5.5.1.4), encoded by k141_90_577.

Inositol Metabolism
- Coenzyme A + Malonate semialdehyde + Nicotinamide adenine dinucleotide -> Acetyl-CoA + CO2 + Nicotinamide adenine dinucleotide - reduced in the cytosol. Methylmalonate-semialdehyde dehydrogenase (malonic semialdehyde) (EC 1.2.1.18, 1.2.1.27), encoded by k141_236_140.

Mannitol Metabolism
- D-Mannitol + Nicotinamide adenine dinucleotide -> D-Fructose + H+ + Nicotinamide adenine dinucleotide - reduced in the cytosol. Mannitol dehydrogenase (fructose) (EC 1.1.1.11, 1.1.1.67), encoded by k141_55_37.
- D-Mannitol + Nicotinamide adenine dinucleotide <-> H+ + D-Mannose + Nicotinamide adenine dinucleotide - reduced in the cytosol. Mannitol dehydrogenase (EC 1.1.1.255), encoded by k141_55_37.

Cofactor biosynthesis: Folate biosynthesis
- 2 H+ + 5,10-Methylenetetrahydrofolate + Nicotinamide adenine dinucleotide phosphate - reduced -> 5-Methyltetrahydrofolate + Nicotinamide adenine dinucleotide phosphate in the cytosol. 5, 10 methylenetetrahydrofolate reductase NADPH (EC 1.5.1.20), encoded by k141_46_9.

Nitrite metabolism
- Reduced ferredoxin + 2 H+ + Nitrate -> Oxidized ferredoxin + H2O + Nitrite in the cytosol. NAR_syn_2, encoded by k141_0_203.
- Nitrate + Reduced thioredoxin -> H2O + Nitrite + Oxidized thioredoxin in the cytosol. NTRARz, encoded by k141_130_40.

Other
- H+ + Ammonia <-> Ammonium in the cytosol. Ammomnium proton dissociation, spontaneous (no gene).

NO3 transport
- Nitrate [extracellular space] <-> Nitrate [cytosol]. Nitrate transport, extracellular, encoded by k141_327_3 or k141_55_26.

Biomass and maintenance functions
- ATP + H2O -> ADP + H+ + Phosphate in the cytosol. Nucleoside-triphosphatase (ATP) (EC 3.6.1.15, 3.6.1.3, 3.6.1.5, 3.6.1.8, 3.6.3.1, 3.6.3.10, 3.6.3.11, 3.6.3.12, 3.6.3.14, 3.6.3.15, 3.6.3.16, 3.6.3.17, 3.6.3.18, 3.6.3.19, 3.6.3.2, 3.6.3.20, 3.6.3.21, 3.6.3.22, 3.6.3.23, 3.6.3.24, 3.6.3.25, 3.6.3.26, 3.6.3.27, 3.6.3.28, 3.6.3.29, 3.6.3.3, 3.6.3.30, 3.6.3.31, 3.6.3.32, 3.6.3.33, 3.6.3.34, 3.6.3.35, 3.6.3.36, 3.6.3.37, 3.6.3.38, 3.6.3.39, 3.6.3.4, 3.6.3.40, 3.6.3.41, 3.6.3.42, 3.6.3.43, 3.6.3.44, 3.6.3.46, 3.6.3.47, 3.6.3.48, 3.6.3.49, 3.6.3.5, 3.6.3.50, 3.6.3.51, 3.6.3.52, 3.6.3.53, 3.6.3.54, 3.6.3.6, 3.6.3.7, 3.6.3.8, 3.6.3.9, 3.6.4.1, 3.6.4.10, 3.6.4.11, 3.6.4.12, 3.6.4.13, 3.6.4.2, 3.6.4.3, 3.6.4.4, 3.6.4.5, 3.6.4.6, 3.6.4.7, 3.6.4.8, 3.6.4.9), encoded by k141_130_84 or k141_163_17.
- ATP + H2O -> ADP + H+ + Phosphate in the cytosol. ATP maintenance requirement (EC 3.6.1.15, 3.6.1.3, 3.6.1.5), no gene assigned.

Porphyrin and chlorophyll metabolism
- Dihydrosirohydrochlorin + Nicotinamide adenine dinucleotide phosphate -> H+ + Nicotinamide adenine dinucleotide phosphate - reduced + Sirohydrochlorin in the cytosol. PC2DHG, encoded by k141_138_155.

Gluconeogenesis
- H+ + Lipoamide + Pyruvate -> S-Acetyldihydrolipoamide + CO2 in the cytosol. Pyruvate dehydrogenase (lipoamide) (EC 1.2.4.1), encoded by k141_178_11 or (k141_178_10 and k141_178_11) or (k141_178_10 and k141_178_11 and k141_180_164).
- S-Acetyldihydrolipoamide + Coenzyme A <-> Acetyl-CoA + Dihydrolipoamide in the cytosol. Pyruvate dehydrogenase (dihydrolipoamide) reversible (EC 2.3.1.12, 2.3.1.168), encoded by k141_178_10.

Aromatic Compounds Degradation, Phenylacetyl CoA Catabolom
- Phenylethyl alcohol + Pyrroloquinoline-quinone + H+ -> Phenylacetaldehyde + Reduced pyrroloquinoline-quinone in the periplasm. PhenylethylalcoholPQQ oxidoreductase, encoded by k141_175_1.

Pyruvate metabolism/TCA Reactions
- Bicarbonate + Phosphoenolpyruvate -> Oxaloacetate + Phosphate in the cytosol. Phosphoenolpyruvate carboxylase, encoded by k141_67_23.

Glyoxylate Biosynthesis
- L 1 Pyrroline 3 hydroxy 5 carboxylate + H2O + H+ <-> L 4 Hydroxyglutamate semialdehyde in the cytosol. PHCHGS, no gene assigned.

Aromatic Compounds Degradation, Homogentisate pathway
- O2 + L-Phenylalanine + Tetrahydromonapterin -> Dihydromonapterin + H2O + L-Tyrosine in the cytosol. L Phenylalanine tetrahydrobiopterinoxygen oxidoreductase  Tetrahydromonapterin, no gene assigned.

Phosphonate and phosphate metabolism
- H2O + Nicotinamide adenine dinucleotide + Phosphonate <-> 3 H+ + Nicotinamide adenine dinucleotide - reduced + Phosphate in the cytosol. PHNO, encoded by k141_46_91 or k141_46_92.

CoA Biosynthesis
- D-4'-Phosphopantothenate + ATP + L-Cysteine -> N-((R)-4-Phosphopantothenoyl)-L-cysteine + AMP + H+ + Diphosphate in the cytosol. 4'-Phosphopantothenate:L-cysteine ligase (EC 6.3.2.5), encoded by k141_6_121.

Translation
- Alpha-D-Ribose 5-phosphate + Uracil -> H2O + Pseudouridine 5 phosphate in the cytosol. Pseudouridylate synthase, encoded by k141_183_54 or k141_186_3.

Vitamin B6 metabolism
- O2 + Pyridoxine -> Hydrogen peroxide + Pyridoxal in the cytosol. Pyridoxine oxidase (EC 1.1.3.12, 1.4.3.5), encoded by k141_180_152.
- H+ + Nicotinamide adenine dinucleotide phosphate - reduced + Pyridoxal -> Nicotinamide adenine dinucleotide phosphate + Pyridoxine in the cytosol. Pyridoxine:NADP+ 4-oxidoreductase (EC 1.1.1.65), encoded by k141_172_11 or k141_180_49.

Raffinose Metabolism
- H2O + Raffinose -> D-Fructose + Melibiose in the cytosol. Raffinose hydrolyzing enzyme (EC 3.2.1.26), encoded by k141_90_567.

superoxide radicals degradation
- 2 H+ + 2 Superoxide anion -> Hydrogen peroxide + O2 in the periplasm. Superoxide dismutase (EC 1.15.1.1), encoded by k141_0_143.

FUM transport
- Fumarate [extracellular space] + Succinate [cytosol] <-> Fumarate [cytosol] + Succinate [extracellular space]. Succinate:fumarate antiporter, encoded by k141_46_131.

Sulfur Cysteine and methionine metabolism
- 6 Reduced ferredoxin + 8 H+ + Sulfite -> 6 Oxidized ferredoxin + 3 H2O + Hydrogen sulfide in the cytosol. Ferredoxin-sulfite reductase (EC 1.8.7.1), encoded by k141_176_3.

Aminosugar metabolism
- H2O + UDP-N-acetyl-D-glucosamine <-> N-Acetyl-D-mannosamine + H+ + UDP in the cytosol. UDP-N-acetyl-D-glucosamine 2-epimerase (Hydrolysis) (EC 3.2.1.183, 5.1.3.14, 5.1.3.7), encoded by k141_168_64 or k141_90_266.
- UDP-N-acetyl-D-glucosamine <-> UDP-N-acetyl-D-galactosamine in the cytosol. UDP-N-acetylglucosamine 4-epimerase (EC 5.1.3.2, 5.1.3.7), encoded by k141_112_2 or k141_90_266.

UREA CYCLE
- H2O + 2 H+ + Urea -> CO2 + 2 Ammonium in the cytosol. Urease (EC 3.5.1.5), encoded by k141_176_45.